Teichoic acid biosynthesis - Corynebacterium sp. sy039
KEGG pathway cory00552
Organism: Corynebacterium sp. sy039 (Prokaryotes > Bacteria > Actinomycetota > Corynebacterium)
Genes are placed on KEGG's reference pathway by orthology. The organism may not use every step.
Class: Metabolism > Glycan biosynthesis and metabolism

Teichoic acids (TAs) are a class of cell surface glycopolymers found in the cell wall of Gram-positive bacteria. They are anionic polymers consisting of glycerol phosphate (GroP) or ribitol phosphate (RboP) repeat units linked by phosphodiester bonds. There are two types of teichoic acids: wall teichoic acid (WTA), which is attached to peptidoglycan by a disaccharide linkage unit, and lipoteichoic acid (LTA), which is attached to the plasma membrane by the Glc-DAG anchor. The repat units of both WTA and LTA may further be modified by glycosyl residues and/or D-alanine esters, generating structural variations.

## Reactions
  di-trans,poly-cis-Undecaprenyl diphosphate => di-trans,poly-cis-Undecaprenyl phosphate. di-trans,poly-cis-Undecaprenyl diphosphate + H2O <=> di-trans,poly-cis-Undecaprenyl phosphate + Orthophosphate (R05627, EC 3.6.1.27). Catalysed by undecaprenyl-diphosphatase: FQV43_05165.
